One subsystem of AGORA2 Blautia gnavus ERR1022310, a genome-scale metabolic model of Blautia gnavus ERR1022310, version 2.01: 4 reactions and 3 genes.

1. Alanyl Aminopeptidase (Cys-Gly), EC 3.4.11.1, 3.4.11.2, 3.4.11.23, 3.4.13.-, 3.4.13.18
   L-cysteinylglycine + Water -> L-cysteine + Glycine  (cytosol)
   Genes: ERR1022310.contigs.RAST.CDS.1226 or ERR1022310.contigs.RAST.CDS.382 or ERR1022310.contigs.RAST.CDS.2991

2. Gamma-Glutamylcysteine Synthetase, EC 6.3.2.2
   ATP + L-cysteine + L-glutamate -> ADP + gamma-L-Glutamyl-L-cysteine + proton + hydrogenphosphate  (cytosol)

3. Glutathione Synthetase, EC 6.3.2.3
   ATP + gamma-L-Glutamyl-L-cysteine + Glycine -> ADP + Reduced glutathione + proton + hydrogenphosphate  (cytosol)

4. Gamma-glutamyltransferase, EC 2.3.2.2
   L-cysteinylglycine + L-glutamate -> Reduced glutathione + Water  (cytosol)

Genes: ERR1022310.contigs.RAST.CDS.1226, ERR1022310.contigs.RAST.CDS.382, ERR1022310.contigs.RAST.CDS.2991

Subsystem: Glutathione metabolism